Threonine and Lysine Metabolism in Aspergillus nidulans FGSC A4
Subsystem of No description (dengxiao01/model_contorl), a genome-scale metabolic model of Aspergillus nidulans FGSC A4. It holds 3 reactions and 3 genes.
The model file names no subsystems; reactions are grouped by the subsystem or pathway that their identifiers have in BiGG, VMH, KEGG or MetaCyc, so a group may be only a fragment of its pathway.

reaction | equation | compartment | EC | gene rule | PMID
mnxr188379 | (2R)-homocitrate ⇌ cis-homoaconitate + H2O | generic compartment 1 | 4.2.1.-, 4.2.1.114, 4.2.1.36 | acoA;AN5525 | -
mnxr100552 | cis-homoaconitate + H2O ⇌ (2R,3S)-homoisocitrate | generic compartment 1 | 4.2.1.114, 4.2.1.36 | lys4;lysF;AN6521 | -
mnxr188816 | NADH + L-lysine + H(+) + 2-oxoglutarate ⇌ L-saccharopine + NAD(+) + H2O | generic compartment 1 | 1.5.1.7 | lysA;AN2873 | -